Amino sugar and nucleotide sugar metabolism in Blattabacterium cuenoti BPAA
Subsystem of KBase model GCF_000348805.1, a genome-scale metabolic model of Blattabacterium cuenoti BPAA. It holds 5 reactions and 3 genes.
The model file names no subsystems; reactions are grouped by the subsystem or pathway that their identifiers have in BiGG, VMH, KEGG or MetaCyc, so a group may be only a fragment of its pathway.

- NADP + UDP-MurNAc <-> NADPH + H+ + UDP-N-acetylglucosamine enolpyruvate in the cytosol. UDP-N-acetylmuramate:NADP+ oxidoreductase (EC 1.1.1.158, 1.3.1.98), encoded by BPAA_RS01320. KEGG R03192.
- UDP-N-acetylglucosamine + Phosphoenolpyruvate <-> Phosphate + UDP-N-acetylglucosamine enolpyruvate in the cytosol. Phosphoenolpyruvate:UDP-N-acetyl-D-glucosamine 1-carboxyvinyl-transferase (EC 2.5.1.7), encoded by BPAA_RS02485. KEGG R00660.
- D-Glucosamine1-phosphate <-> D-Glucosamine phosphate in the cytosol. D-Glucosamine 1-phosphate 1,6-phosphomutase (EC 5.4.2.10), encoded by BPAA_RS02375. KEGG R02060.
- Acetate + D-Glucosamine phosphate -> H2O + N-Acetyl-D-glucosamine 6-phosphate in the cytosol. N-Acetyl-D-glucosamine-6-phosphate amidohydrolase (EC 3.5.1.25), no gene assigned. KEGG R02059.
- ADP + H+ + N-Acetyl-D-glucosamine 6-phosphate -> ATP + N-Acetyl-D-glucosamine in the cytosol. ATP:N-acetyl-D-glucosamine 6-phosphotransferase (EC 2.7.1.59), no gene assigned. KEGG R01201.